metaCyc (sthiele/pyasp): geosmin biosynthesis
Organism: an organism or community that the file does not name
3 reactions.
The model file names no subsystems; reactions are grouped by the subsystem or pathway that their identifiers have in BiGG, VMH, KEGG or MetaCyc, so a group may be only a fragment of its pathway.

reaction | equation | compartment | EC | gene rule | PMID
2-trans,6-trans-farnesyl-diphosphate diphosphate-lyase | (2E,6E)-farnesyl diphosphate: C15H25O7P2 + H2O: H2O <=> germacradienol: C15H26O + diphosphate: HO7P2 | CCO-CYTOSOL | - | - | -
germacradienol lyase | germacradienol: C15H26O <=> (8S,9S,10S)-8,10-dimethyl-1-octalin: C12H20 + acetone: C3H6O | CCO-CYTOSOL | - | - | -
geosmin synthase | (8S,9S,10S)-8,10-dimethyl-1-octalin: C12H20 + H2O: H2O <=> (-)-geosmin: C12H22O | CCO-CYTOSOL | - | - | -